ecCGL1 (tibbdc/ecCGL1): Threonine and Lysine Metabolism
Organism: Corynebacterium glutamicum ATCC 13032
11 reactions and 11 genes.
The model file names no subsystems; reactions are grouped by the subsystem or pathway that their identifiers have in BiGG, VMH, KEGG or MetaCyc, so a group may be only a fragment of its pathway.

reaction | equation | compartment | EC | gene rule | PMID
ASPK: aspartokinase | L-Aspartate + ATP => 4-Phospho-L-aspartate + ADP | cytosol | 2.7.2.4 | Cgl0251 | -
HSDy: homoserine dehydrogenase (NADPH) | L-Homoserine + NADP+ => L-Aspartate 4-semialdehyde + H+ + NADPH | cytosol | 1.1.1.3 | Cgl1183 | -
ASAD: aspartate-semialdehyde dehydrogenase | L-Aspartate 4-semialdehyde + NADP+ + Phosphate => 4-Phospho-L-aspartate + H+ + NADPH | cytosol | 1.2.1.11 | Cgl0252 | -
DHDPS: dihydrodipicolinate synthase | L-Aspartate 4-semialdehyde + Pyruvate => 2,3-Dihydrodipicolinate + H+ + 2 H2O | cytosol | - | Cgl1971 | -
DHDPRy: dihydrodipicolinate reductase (NADPH) | 2,3-Dihydrodipicolinate + H+ + NADPH => NADP+ + 2,3,4,5-Tetrahydrodipicolinate | cytosol | 1.3.1.26 | Cgl1973 | -
DAPDH: diaminopimelate dehydrogenase | 2 H+ + NADPH + Ammonium + 2,3,4,5-Tetrahydrodipicolinate => meso-2,6-Diaminoheptanedioate + NADP+ | cytosol | - | Cgl2617 | -
HSK: homoserine kinase | ATP + L-Homoserine => ADP + H+ + O-Phospho-L-homoserine | cytosol | 2.7.1.39 | Cgl1183 and Cgl1184 | -
THRS: threonine synthase | H2O + O-Phospho-L-homoserine => Phosphate + L-Threonine | cytosol | 4.2.3.1 | Cgl2220 | -
SDPDS: succinyl-diaminopimelate desuccinylase | H2O + N-Succinyl-LL-2,6-diaminoheptanedioate => LL-2,6-Diaminoheptanedioate + Succinate | cytosol | 3.5.1.18 | Cgl1109 | -
DAPE: diaminopimelate epimerase | LL-2,6-Diaminoheptanedioate => meso-2,6-Diaminoheptanedioate | cytosol | 5.1.1.7 | Cgl1943 | -
SDPTA: succinyldiaminopimelate transaminase | 2-Oxoglutarate + N-Succinyl-LL-2,6-diaminoheptanedioate => L-Glutamate + N-Succinyl-2-L-amino-6-oxoheptanedioate | cytosol | 2.6.1.17 | Cgl0814 | -

Genes: Cgl0252, Cgl0251, Cgl2617, Cgl1943, Cgl1973, Cgl1971, Cgl1183, Cgl1184, Cgl1109, Cgl0814, Cgl2220